Methionine Metabolism in an organism or community that the file does not name
Subsystem of SRR9206330.asm1 (Gibbons-Lab/2021_microbiome_course_data), a genome-scale metabolic model of an organism or community that the file does not name. It holds 27 reactions and 18 genes.
The model file names no subsystems; reactions are grouped by the subsystem or pathway that their identifiers have in BiGG, VMH, KEGG or MetaCyc, so a group may be only a fragment of its pathway.

- 1,2-Dihydroxy-5-(methylthio)pent-1-en-3-one + O2 => 4-Methylthio-2-oxobutanoate + Formate + H+ in the cytosol. Acireductone dioxygenase (EC 1.13.11.54), no gene assigned.
- 4-Methylthio-2-oxobutanoate + L-Glutamate <=> 2-Oxoglutarate + H+ + L-Methionine in the cytosol. Methionine transaminase (EC 2.6.1.5, 2.6.1.57), encoded by k141_220_66.
- ATP + H2O + L-Methionine => S-Adenosyl-L-methionine + Phosphate + Diphosphate in the cytosol. Methionine adenosyltransferase (EC 2.5.1.6), encoded by k141_151_2 or k141_40_57.
- S-Adenosyl-L-methionine + Cytosine <=> 5-Methylcytosine + S-Adenosyl-L-homocysteine + H+ in the cytosol. Cytosine 5 methyltransferase (EC 2.1.1.37), encoded by k141_283_18.
- S-Adenosyl-L-homocysteine + H2O => Adenine + S-Ribosyl-L-homocysteine in the cytosol. S-adenosylhomocysteine nucleosidase (EC 3.2.2.9), encoded by k141_202_47 or k141_57_60.
- S-Ribosyl-L-homocysteine => 4,5-dihydroxy-2,3-pentanedione + L-Homocysteine in the cytosol. S-ribosylhomocysteine cleavage enzyme (EC 4.4.1.21), encoded by k141_202_48.
- L-Homocysteine + L-Serine => L-Cystathionine + H2O in the cytosol. Cystathionine beta synthase (EC 4.2.1.22), encoded by k141_18_9.
- L-Cystathionine + H2O => 2-Oxobutanoate + L-Cysteine + Ammonium in the cytosol. Cystathionine g lyase (EC 4.4.1.1), encoded by k141_239_18 or k141_94_63.
- O Acetyl L homoserine + L-Cysteine <=> Acetate + L-Cystathionine + H+ in the cytosol. Metb1 (rev) (EC 2.5.1.48), encoded by k141_239_18.
- Acetate + H+ + L-Homocysteine + Sulfite + Oxidized thioredoxin => O Acetyl L homoserine + Reduced thioredoxin + Thiosulfate in the cytosol. HCYSS2, encoded by k141_239_18.
- O Acetyl L homoserine + Methanethiol => Acetate + H+ + L-Methionine in the cytosol. O acetylhomoserine  thiol  lyase (EC 2.5.1.49), encoded by k141_239_18 or (k141_18_9 and k141_94_63).
- H2O + L-Methionine => 2-Oxobutanoate + Methanethiol + Ammonium in the cytosol. Methionine g lyase (EC 4.4.1.11), encoded by k141_239_18 or k141_94_63.
- Hydrogen peroxide + L-Methionine => H2O + L-Methionine Sulfoxide in the cytosol. Methionine oxidation (spontaneous), spontaneous (no gene).
- L-Methionine Sulfoxide + Reduced thioredoxin => H2O + L-Methionine + Oxidized thioredoxin in the cytosol. L-methionine-S-oxide reductase (EC 1.8.4.13, 1.8.4.14), encoded by k141_200_33 or k141_239_73 or k141_94_71 or (k141_200_33 and k141_94_71) or (k141_239_73 and k141_94_71).
- Hydrogen peroxide + L-Methionine => H2O + L-methionine-R-sulfoxide in the cytosol. Methionine oxidation 2 (spontaneous), spontaneous (no gene).
- L-methionine-R-sulfoxide + Reduced thioredoxin => H2O + L-Methionine + Oxidized thioredoxin in the cytosol. L-methionine-R-sulfoxide reductase (EC 1.8.4.14), encoded by k141_200_33 or k141_239_73 or k141_94_71 or (k141_200_33 and k141_94_71) or (k141_239_73 and k141_94_71).
- L-Homocysteine + 5 Methyltetrahydropteroyltri L glutamate C25H36N8O12 <=> Tetrahydropteroyltri L glutamate C24H34N8O12 + L-Methionine in the cytosol. MS_1, encoded by k141_301_22.
- O Acetyl L homoserine + Hydrogen sulfide => Acetate + H+ + L-Homocysteine in the cytosol. O acetylhomoserine  thiol  lyase (EC 2.5.1.49), encoded by k141_239_18 or k141_94_63.
- S-Adenosyl-L-methionine + L-Homocysteine => S-Adenosyl-L-homocysteine + H+ + L-Methionine in the cytosol. Homocysteine S-methyltransferase (EC 2.1.1.10), encoded by k141_239_33 or k141_57_54.
- 5-Methyltetrahydrofolate + L-Homocysteine => H+ + L-Methionine + 5,6,7,8-Tetrahydrofolate in the cytosol. Methionine synthase (EC 2.1.1.13), encoded by k141_239_33.
- Hydrogen sulfide + O-Succinyl-L-homoserine <=> L-Homocysteine + Succinate + H+ in the cytosol. O succinylhomoserine lyase  H2S (EC 2.5.1.-, 2.5.1.48), encoded by k141_94_63.
- Hydrogen sulfide + O-Succinyl-L-homoserine <=> H+ + L-Homocysteine + Succinate in the cytosol. O-succinylhomoserine lyase (H2S) (EC 2.5.1.-, 2.5.1.48), encoded by k141_239_18.
- L-Cystathionine + H2O => L-Homocysteine + Ammonium + Pyruvate in the cytosol. Cystathionine b-lyase (EC 4.4.1.8), encoded by k141_213_1 or k141_239_18.
- L-Cysteine + O-Succinyl-L-homoserine => L-Cystathionine + H+ + Succinate in the cytosol. O-succinylhomoserine lyase (L-cysteine) (EC 2.5.1.48), encoded by k141_239_18 or k141_94_63.
- Acetyl-CoA + L-Homoserine => O Acetyl L homoserine + CoA in the cytosol. Homoserine O trans acetylase (EC 2.3.1.31), encoded by k141_182_27 or k141_239_18.
- L-Homoserine + Succinyl-CoA => CoA + O-Succinyl-L-homoserine in the cytosol. Homoserine O-succinyltransferase (EC 2.3.1.46), encoded by k141_182_27.
- H2O + O-Succinyl-L-homoserine => 2-Oxobutanoate + H+ + Ammonium + Succinate in the cytosol. O succinylhomoserine lyase  elimination   reversible (EC 2.5.1.48, 4.2.99.9), encoded by k141_239_18 or k141_94_63.

Genes: k141_202_47, k141_57_60, k141_239_18, k141_18_9, k141_94_63, k141_220_66, k141_213_1, k141_283_18, k141_239_33, k141_57_54, k141_182_27, k141_151_2, k141_40_57, k141_200_33, k141_239_73, k141_94_71, k141_301_22, k141_202_48